One subsystem of Path2Models BMID000000141334, a genome-scale metabolic model of Fusobacterium nucleatum subsp. nucleatum (strain ATCC 25586 / CIP 101130 / JCM 8532 / LMG 13131): 63 reactions and 55 genes.
The model assigns no subsystems; reactions are grouped by the KEGG pathway of their KEGG reaction, so a group may be only a fragment of its pathway. Arrows are two-way because the pipeline did not curate directions.

- pyruvate + ATP ⇌ H(+) + ADP + phosphoenolpyruvate in the intracellular. ATP:pyruvate 2-O-phosphotransferase (EC 2.7.1.40), encoded by FN1765.
- H(+) + pyruvate + GTP ⇌ H(+) + GDP(2-) + phosphoenolpyruvate in the intracellular. GTP:pyruvate 2-O-phosphotransferase (EC 2.7.1.40), encoded by FN1765.
- thioredoxin + GDP(2-) ⇌ thioredoxin disulfide + H2O + dGDP in the intracellular. 2'-Deoxyguanosine 5'-diphosphate:oxidized-thioredoxin 2'-oxidoreductase (EC 1.17.4.1), encoded by FN0102 or FN0103.
- dGDP + ADP ⇌ ATP + dGMP(2-) in the intracellular. ATP:dGMP phosphotransferase (EC 2.7.4.12, 2.7.4.8), encoded by FN2033.
- pyruvate + dGTP(3-) ⇌ H(+) + dGDP + phosphoenolpyruvate in the intracellular. dGTP:pyruvate 2-O-phosphotransferase (EC 2.7.1.40), encoded by FN1765.
- H(+) + ATP + dGDP ⇌ dGTP(3-) + ADP in the intracellular. ATP:dGDP phosphotransferase (EC 2.7.4.6), encoded by FN1765.
- thioredoxin + GTP ⇌ thioredoxin disulfide + H2O + dGTP(3-) in the intracellular. 2'-Deoxyguanosine 5'-triphosphate:oxydized-thioredoxin 2'-oxidoreductase (EC 1.17.4.2), encoded by FN0311.
- diphosphate(3-) + DNA ⇌ dGTP(3-) + DNA in the intracellular. Deoxyguanosine 5'-triphosphate:DNA deoxynucleotidyltransferase (DNA-directed) (EC 2.7.7.7), encoded by FN0281 or FN0536 or FN0617 or FN0705 or FN0917 or FN1383 or FN1576 or FN1830.
- diphosphate(3-) + DNA ⇌ dATP + DNA in the intracellular. Deoxyadenosine 5'-triphosphate:DNA deoxynucleotidyltransferase (DNA-directed) (EC 2.7.7.7), encoded by FN0281 or FN0536 or FN0617 or FN0705 or FN0917 or FN1383 or FN1576 or FN1830.
- thioredoxin + ATP ⇌ thioredoxin disulfide + H2O + dATP in the intracellular. 2'-Deoxyadenosine 5'-triphosphate:oxydized-thioredoxin 2'-oxidoreductase (EC 1.17.4.2), encoded by FN0311.
- pyruvate + dATP ⇌ H(+) + dADP + phosphoenolpyruvate in the intracellular. dATP:pyruvate 2-O-phosphotransferase (EC 2.7.1.40), encoded by FN1765.
- thioredoxin + ADP ⇌ thioredoxin disulfide + H2O + dADP in the intracellular. 2'-Deoxyadenosine 5'-diphosphate:oxidized-thioredoxin 2'-oxidoreductase (EC 1.17.4.1), encoded by FN0102 or FN0103.
- dADP + ADP ⇌ ATP + dAMP in the intracellular. ATP:dAMP phosphotransferase (EC 2.7.4.11, 2.7.4.3), encoded by FN1298.
- ATP + dADP ⇌ dATP + ADP in the intracellular. ATP:dADP phosphotransferase (EC 2.7.4.6), encoded by FN1765.
- H(+) + IMP(2-) + L-aspartate(1-) + GTP ⇌ 2 H(+) + GDP(2-) + N(6)-(1,2-dicarboxylatoethyl)-AMP(4-) + phosphate in the intracellular. IMP:L-aspartate ligase (GDP-forming) (EC 6.3.4.4), encoded by FN1605.
- AMP + fumarate(2-) ⇌ N(6)-(1,2-dicarboxylatoethyl)-AMP(4-) in the intracellular. N6-(1,2-dicarboxyethyl)AMP AMP-lyase (fumarate-forming) (EC 4.3.2.2), encoded by FN0368.
- H(+) + GMP(3-) + ATP ⇌ GDP(2-) + ADP in the intracellular. ATP:GMP phosphotransferase (EC 2.7.4.8), encoded by FN2033.
- H(+) + guanosine 3',5'-bis(diphosphate) + H2O ⇌ diphosphate(3-) + GDP(2-) in the intracellular. guanosine-3',5'-bis(diphosphate) 3'-diphosphohydrolase (EC 3.1.7.2), encoded by FN1482.
- A 3'-phosphopolynucleotide + phosphate ⇌ GDP(2-) + A 3'-phosphopolynucleotide in the intracellular. polyribonucleotide:phosphate guanylyltransferase (EC 2.7.7.8), encoded by FN1708.
- A 3'-phosphopolynucleotide + phosphate ⇌ A 3'-phosphopolynucleotide + ADP in the intracellular. polyribonucleotide:phosphate adenylyltransferase (EC 2.7.7.8), encoded by FN1708.
- ATP + A 3'-phosphopolynucleotide ⇌ diphosphate(3-) + A 3'-phosphopolynucleotide in the intracellular. ATP:polynucleotide adenylyltransferase (EC 2.7.7.19, 2.7.7.48, 2.7.7.6), encoded by FN1283 or FN2032 or FN2035 or FN2036.
- A 3'-phosphopolynucleotide + GTP ⇌ diphosphate(3-) + A 3'-phosphopolynucleotide in the intracellular. GTP:RNA guanylyltransferase (DNA-directed) (EC 2.7.7.48, 2.7.7.6), encoded by FN1283 or FN2032 or FN2035 or FN2036.
- H2O + L-glutamine zwitterion + 5-phosphoribosyl diphosphate ⇌ diphosphate(3-) + 5-phosphonato-D-ribosylaminium(1-) + L-glutamate in the intracellular. 5-phosphoribosylamine:diphosphate phospho-alpha-D-ribosyltransferase (glutamate-amidating) (EC 2.4.2.14), encoded by FN0987.
- H2O + 5'-xanthylate(2-) + ATP + L-glutamine zwitterion ⇌ 2 H(+) + diphosphate(3-) + GMP(3-) + AMP + L-glutamate in the intracellular. Xanthosine-5'-phosphate:L-glutamine amido-ligase (AMP-forming) (EC 6.3.4.1, 6.3.5.2), encoded by FN1444.
- H2O + ATP + L-glutamine zwitterion + N(2)-formyl-N(1)-(5-phospho-D-ribosyl)glycinamide(2-) ⇌ H(+) + 2-(Formamido)-N1-(5-prime-phosphoribosyl)acetamidine + ADP + L-glutamate + phosphate in the intracellular. 5'-Phosphoribosylformylglycinamide:L-glutamine amido-ligase (ADP-forming) (EC 6.3.5.3), encoded by FN0990.
- H(+) + ATP + 2-(Formamido)-N1-(5-prime-phosphoribosyl)acetamidine ⇌ H(+) + 5-amino-1-(5-phosphonato-D-ribosyl)imidazol-3-ium + ADP + phosphate in the intracellular. 2-(Formamido)-N1-(5-phosphoribosyl)acetamidine cyclo-ligase (ADP-forming) (EC 6.3.3.1), encoded by FN0986.
- 2 H(+) + diphosphate(3-) + GMP(3-) + AMP ⇌ NH4(+) + 5'-xanthylate(2-) + ATP in the intracellular. Xanthosine-5'-phosphate:ammonia ligase (AMP-forming) (EC 6.3.4.1, 6.3.5.2), encoded by FN1444.
- H(+) + NADH(2-) + 5'-xanthylate(2-) ⇌ IMP(2-) + H2O + NAD(+) in the intracellular. IMP:NAD+ oxidoreductase (EC 1.1.1.205), encoded by FN1231.
- hypoxanthine + 5-phosphoribosyl diphosphate ⇌ diphosphate(3-) + IMP(2-) in the intracellular. IMP:diphosphate phospho-D-ribosyltransferase (EC 2.4.2.8), encoded by FN0288.
- IMP(2-) + H2O ⇌ 5-formamido-1-(5-phospho-D-ribosyl)imidazole-4-carboxamide(2-) in the intracellular. IMP 1,2-hydrolase (decyclizing) (EC 2.1.2.3, 3.5.4.10), encoded by FN0982.
- 10-formyltetrahydrofolate(2-) + 5-amino-1-(5-phospho-D-ribosyl)imidazole-4-carboxamide(2-) ⇌ 5-formamido-1-(5-phospho-D-ribosyl)imidazole-4-carboxamide(2-) + (6S)-5,6,7,8-tetrahydrofolate in the intracellular. 10-Formyltetrahydrofolate:5'-phosphoribosyl-5-amino-4-imidazolecarboxamide formyltransferase (EC 2.1.2.3), encoded by FN0982 or FN0985 or FN2082.
- ATP + 5-amino-1-(5-phospho-D-ribosyl)imidazole-4-carboxamide(2-) + formate ⇌ 5-formamido-1-(5-phospho-D-ribosyl)imidazole-4-carboxamide(2-) + ADP + phosphate in the intracellular. 5-formaminoimidazole-4-carboxamide-1-beta-D-ribofuranosyl 5'-monophosphate synthetase (EC 6.3.4.-), encoded by FN0982.
- H(+) + N(2)-formyl-N(1)-(5-phospho-D-ribosyl)glycinamide(2-) + (6S)-5,6,7,8-tetrahydrofolate ⇌ 10-formyltetrahydrofolate(2-) + N(1)-(5-phospho-D-ribosyl)glycinamide(1-) in the intracellular. 10-Formyltetrahydrofolate:5'-phosphoribosylglycinamide formyltransferase (EC 2.1.2.2), encoded by FN0985 or FN0982 or FN2082.
- H(+) + N(1)-(5-phospho-D-ribosyl)glycinamide(1-) + ADP + phosphate ⇌ glycine + ATP + 5-phosphonato-D-ribosylaminium(1-) in the intracellular. 5-Phospho-D-ribosylamine:glycine ligase (ADP-forming) (EC 6.3.4.13), encoded by FN0981.
- glycine + 5-formimidoyltetrahydrofolate(2-) ⇌ N-formimidoylglycine zwitterion + (6S)-5,6,7,8-tetrahydrofolate in the intracellular. 5-Formiminotetrahydrofolate:glycine N-formiminotransferase (EC 2.1.2.4), encoded by FN0741 or FN1407.
- hypoxanthine + D-ribose 5-phosphate ⇌ IMP(2-) + H2O in the intracellular. 5'-Inosinate phosphoribohydrolase (EC 3.2.2.12), encoded by FN0288.
- adenine + 5-phosphoribosyl diphosphate ⇌ diphosphate(3-) + AMP in the intracellular. AMP:diphosphate phospho-D-ribosyltransferase (EC 2.4.2.7, 2.4.2.8), encoded by FN1483 or FN2073.
- 9H-xanthine + 5-phosphoribosyl diphosphate ⇌ diphosphate(3-) + 5'-xanthylate(2-) in the intracellular. XMP:pyrophosphate phosphoribosyltransferase (EC 2.4.2.22, 2.4.2.8), encoded by FN0288.
- guanine + 5-phosphoribosyl diphosphate ⇌ diphosphate(3-) + GMP(3-) in the intracellular. GMP:diphosphate 5-phospho-alpha-D-ribosyltransferase (EC 2.4.2.22, 2.4.2.7, 2.4.2.8), encoded by FN0288 or FN1483 or FN2073.
- 2 H(+) + GMP(3-) + GTP ⇌ P(1),P(4)-bis(5'-guanosyl) tetraphosphate(4-) + H2O in the intracellular. P1,P4-bis(5'-guanosyl)-tetraphosphate guanylylhydrolase (EC 3.6.1.17), encoded by FN1873.
- 5-phosphoribosyl diphosphate + 5-amino-4-imidazolecarboxyamide ⇌ diphosphate(3-) + 5-amino-1-(5-phospho-D-ribosyl)imidazole-4-carboxamide(2-) in the intracellular. 1-(5'-Phosphoribosyl)-5-amino-4-imidazolecarboxamide:pyrophosphate phosphoribosyltransferase (EC 2.4.2.7), encoded by FN1483 or FN2073.
- (2S)-2-[5-amino-1-(5-O-phosphonato-beta-D-ribosyl)imidazole-4-carboxamido]succinate ⇌ 5-amino-1-(5-phospho-D-ribosyl)imidazole-4-carboxamide(2-) + fumarate(2-) in the intracellular. 1-(5'-Phosphoribosyl)-5-amino-4-(N-succinocarboxamide)-imidazole AMP-lyase (EC 4.3.2.2), encoded by FN0368.
- H2O + XppppX ⇌ H(+) + XTP(3-) + 5'-xanthylate(2-) in the intracellular. P1,P4-Bis(5'-nucleosyl)-tetraphosphate nucleotidohydrolase (EC 3.6.1.17), encoded by FN1873.
- H(+) + GTP + ADP ⇌ ATP + GDP(2-) in the intracellular. ATP:GDP phosphotransferase (EC 2.7.4.6, 2.7.4.8), encoded by FN1765.
- H(+) + AMP + 5-phosphoribosyl diphosphate ⇌ ATP + D-ribose 5-phosphate in the intracellular. ATP:D-ribose-5-phosphate diphosphotransferase (EC 2.7.6.1), encoded by FN1992.
- alpha-D-ribose 1-phosphate(2-) ⇌ D-ribose 5-phosphate in the intracellular. D-Ribose 1,5-phosphomutase (EC 5.4.2.2, 5.4.2.7), encoded by FN0559.
- H2O + ADP-D-ribose ⇌ 2 H(+) + AMP + D-ribose 5-phosphate in the intracellular. ADP-ribose ribophosphohydrolase (EC 3.6.1.-, 3.6.1.13, 3.6.1.21, 3.6.1.53), encoded by FN0874.
- H(+) + (2S)-2-[5-amino-1-(5-O-phosphonato-beta-D-ribosyl)imidazole-4-carboxamido]succinate + ADP + phosphate ⇌ ATP + L-aspartate(1-) + 5-amino-1-(5-phosphonato-D-ribosyl)imidazole-4-carboxylate in the intracellular. 1-(5-Phosphoribosyl)-5-amino-4-carboxyimidazole:L-aspartate ligase (ADP-forming) (EC 6.3.2.6), encoded by FN0988.
- 5-amino-1-(5-phosphonato-D-ribosyl)imidazole-4-carboxylate ⇌ 5-carboxylatoamino-1-(5-O-phosphonato-D-ribosyl)imidazole(3-) in the intracellular. 5-carboxyamino-1-(5-phospho-D-ribosyl)imidazole carboxymutase (EC 5.4.99.18), encoded by FN0989.
- AMP + ATP ⇌ 2 ADP in the intracellular. ATP:AMP phosphotransferase (EC 2.7.4.3), encoded by FN1298.
- hypoxanthine + 2-deoxy-alpha-D-ribose 1-phosphate(2-) ⇌ phosphate + 2'-deoxyinosine in the intracellular. Deoxyinosine:orthophosphate ribosyltransferase (EC 2.4.2.1, 2.4.2.4), encoded by FN0435.
- adenosine + phosphate ⇌ adenine + alpha-D-ribose 1-phosphate(2-) in the intracellular. Adenosine:phosphate alpha-D-ribosyltransferase (EC 2.4.2.1, 2.4.2.28), encoded by FN0435.
- adenine + 2-deoxy-alpha-D-ribose 1-phosphate(2-) ⇌ 2'-deoxyadenosine + phosphate in the intracellular. Deoxyadenosine:orthophosphate ribosyltransferase (EC 2.4.2.1, 2.4.2.4), encoded by FN0435.
- H2O + adenosine ⇌ adenine + beta-D-ribose in the intracellular. Adenosine ribohydrolase (EC 3.2.2.1, 3.2.2.7, 3.2.2.8), encoded by FN0435.
- 9H-xanthine + alpha-D-ribose 1-phosphate(2-) ⇌ xanthosine + phosphate in the intracellular. Xanthosine:orthophosphate ribosyltransferase (EC 2.4.2.-, 2.4.2.1), encoded by FN0435.
- hypoxanthine + alpha-D-ribose 1-phosphate(2-) ⇌ inosine + phosphate in the intracellular. inosine:phosphate alpha-D-ribosyltransferase (EC 2.4.2.1, 2.4.2.15, 2.4.2.44), encoded by FN0435.
- guanine + alpha-D-ribose 1-phosphate(2-) ⇌ guanosine + phosphate in the intracellular. guanosine:phosphate alpha-D-ribosyltransferase (EC 2.4.2.1, 2.4.2.15), encoded by FN0435.
- guanine + 2-deoxy-alpha-D-ribose 1-phosphate(2-) ⇌ 2'-deoxyguanosine + phosphate in the intracellular. Deoxyguanosine:orthophosphate ribosyltransferase (EC 2.4.2.1, 2.4.2.4), encoded by FN0435.
- 2 H(+) + guanosine 3',5'-bis(diphosphate) + phosphate ⇌ H(+) + guanosine 3'-diphosphate 5'-triphosphate + H2O in the intracellular. guanosine 3'-diphosphate 5'-triphosphate 5'-phosphohydrolase (EC 3.6.1.11, 3.6.1.40), encoded by FN0871.
- H(+) + AMP + guanosine 3'-diphosphate 5'-triphosphate ⇌ ATP + GTP in the intracellular. ATP:GTP 3'-diphosphotransferase (EC 2.7.6.5), encoded by FN0926.
- 2 H(+) + AMP + ATP ⇌ P(1),P(4)-bis(5'-adenosyl) tetraphosphate(4-) + H2O in the intracellular. P1,P4-bis(5'-adenosyl)-tetraphosphate adenylohydrolase (EC 3.6.1.17, 3.6.1.61), encoded by FN1873.
- H2O + ATP ⇌ H(+) + ADP + phosphate in the intracellular. ATP phosphohydrolase (EC 3.6.3.6), encoded by FN1733 or FN1734 or FN1735 or FN1736 or FN1737 or FN1738 or FN1739 or FN1740 or FN1741 or FN1742.
- ATP + ADP ⇌ ATP + ADP in the intracellular. ATP:ADP phosphatransferase (EC 2.4.2.12, 2.7.4.6, 3.6.4.10), encoded by FN1765.

Subsystem: Purine metabolism